One subsystem of NP_bin_35_pep (JianfengLiu1/Biohydrogen_GEMs_iMeta), a genome-scale metabolic model of an organism or community that the file does not name: 5 reactions and 10 genes.
The model file names no subsystems; reactions are grouped by the subsystem or pathway that their identifiers have in BiGG, VMH, KEGG or MetaCyc, so a group may be only a fragment of its pathway.

reaction | equation | compartment | EC | gene rule | PMID
Glutaminase | L-Glutamine + H2O => L-Glutamate + Ammonium | cytosol | 1.4.1.13, 1.4.7.1, 3.5.1.2, 3.5.1.38, 4.3.3.6, 6.3.4.2, 6.3.5.2, 6.3.5.4, 6.3.5.5 | NP_bin_35_GM001454 or NP_bin_35_GM001455 or NP_bin_35_GM001825 or NP_bin_35_GM002468 | -
Glutamate dehydrogenase  NAD | L-Glutamate + H2O + NAD+ <=> 2-Oxoglutarate + H+ + NADH + Ammonium | cytosol | 1.4.1.2, 1.4.1.3, 1.4.1.4 | NP_bin_35_GM001531 | -
Glutamate dehydrogenase (NADP) | L-Glutamate + H2O + NADP+ <=> 2-Oxoglutarate + H+ + NADPH + Ammonium | cytosol | 1.4.1.13, 1.4.1.3, 1.4.1.4 | NP_bin_35_GM001823 | -
Glutamate synthase  NADH2 | 2-Oxoglutarate + L-Glutamine + H+ + NADH => 2 L-Glutamate + NAD+ | cytosol | 1.4.1.14 | NP_bin_35_GM001825 or (NP_bin_35_GM000683 and NP_bin_35_GM000684 and NP_bin_35_GM000686 and NP_bin_35_GM001452) | -
Glutamate synthase (NADPH) | 2-Oxoglutarate + L-Glutamine + H+ + NADPH => 2 L-Glutamate + NADP+ | cytosol | 1.4.1.13 | NP_bin_35_GM000684 or NP_bin_35_GM001825 or (NP_bin_35_GM000684 and NP_bin_35_GM001825) | -

Genes: NP_bin_35_GM001531, NP_bin_35_GM001823, NP_bin_35_GM001454, NP_bin_35_GM001455, NP_bin_35_GM001825, NP_bin_35_GM002468, NP_bin_35_GM000683, NP_bin_35_GM000684, NP_bin_35_GM000686, NP_bin_35_GM001452

Subsystem: Glutamate metabolism